A KEGG organism pathway
Organism: Helicobacter pylori oki673 (Prokaryotes > Bacteria > Campylobacterota > Helicobacter)
Projected from a reference pathway through KEGG orthologs, so not all of it need apply to this organism.
Only part of this genome's gene assignments is listed here.

Genes
dnaK (HPOKI673_00625): molecular chaperone DnaK [K04043]
groEL (HPOKI673_07980): molecular chaperone GroEL [K04077; EC 5.6.1.7]

The pathway described above: Integrated stress response (ISR) signaling pathway - Helicobacter pylori oki673
KEGG pathway hpyg04156
Class: Cellular Processes > Cell growth and death
